One subsystem of GCA_000165735.1 (dienerlab/2026_strain_course), a genome-scale metabolic model of an organism or community that the file does not name: 11 reactions and 2 genes.

1. L-Aspartate:2-oxoglutarate aminotransferase, EC 2.6.1.1, 2.6.1.57, 2.6.1.27
   2-Oxoglutarate + L-Aspartate <-> Oxaloacetate + L-Glutamate  (cytosol)
   Genes: GL538184_1_100 or GL538194_1_13
   KEGG R00355; MetaNetX MNXR96079

2. L-Tryptophan:2-oxoglutarate aminotransferase, EC 2.6.1.1, 2.6.1.57, 2.6.1.27
   2-Oxoglutarate + L-Tryptophan <-> L-Glutamate + Indolepyruvate  (cytosol)
   Genes: GL538184_1_100 or GL538194_1_13
   KEGG R00684; MetaNetX MNXR104947

3. L-Phenylalanine:2-oxoglutarate aminotransferase, EC 2.6.1.1, 2.6.1.57, 2.6.1.27
   2-Oxoglutarate + L-Phenylalanine <-> L-Glutamate + Phenylpyruvate  (cytosol)
   Genes: GL538184_1_100 or GL538194_1_13
   MetaNetX MNXR102631

4. L-Tyrosine:2-oxoglutarate aminotransferase, EC 2.6.1.1, 2.6.1.57, 2.6.1.27
   2-Oxoglutarate + L-Tyrosine <-> L-Glutamate + p-hydroxyphenylpyruvate  (cytosol)
   Genes: GL538184_1_100 or GL538194_1_13
   KEGG R00734; MetaNetX MNXR105000

5. L-Cysteine:2-oxoglutarate aminotransferase, EC 2.6.1.1, 2.6.1.57, 2.6.1.27
   2-Oxoglutarate + L-Cysteine <-> L-Glutamate + Mercaptopyruvate  (cytosol)
   Genes: GL538184_1_100 or GL538194_1_13
   KEGG R00895, R00896; MetaNetX MNXR96990

6. L-Cysteate:2-oxoglutarate aminotransferase, EC 2.6.1.1, 2.6.1.57, 2.6.1.27
   2-Oxoglutarate + L-Cysteate <-> L-Glutamate + 3-Sulfopyruvate  (cytosol)
   Genes: GL538184_1_100 or GL538194_1_13
   KEGG R02433; MetaNetX MNXR95161

7. 3-Sulfino-L-alanine:2-oxoglutarate aminotransferase, EC 2.6.1.1, 2.6.1.57, 2.6.1.27
   2-Oxoglutarate + 3-Sulfinoalanine <-> L-Glutamate + 3-Sulfinopyruvate  (cytosol)
   Genes: GL538184_1_100 or GL538194_1_13
   KEGG R02619; MetaNetX MNXR107620

8. 5-Hydroxy-L-tryptophan:2-oxoglutarate aminotransferase, EC 2.6.1.1, 2.6.1.57, 2.6.1.27
   2-Oxoglutarate + 5-Hydroxy-L-tryptophan <-> L-Glutamate + 5-Hydroxyindolepyruvate  (cytosol)
   Genes: GL538184_1_100 or GL538194_1_13
   MetaNetX MNXR107675

9. 2-keto-4-methylthiobutyrate transamination, EC 2.6.1.1, 2.6.1.57, 2.6.1.27
   L-Glutamate + 4-methylthio 2-oxobutyrate <-> L-Methionine + 2-Oxoglutarate  (cytosol)
   Genes: GL538184_1_100 or GL538194_1_13
   KEGG R07396; MetaNetX MNXR95923

10. L-erythro-4-Hydroxyglutamate:2-oxoglutarate aminotransferase, EC 2.6.1.1, 2.6.1.57, 2.6.1.27
   2-Oxoglutarate + (2S,4R)-2-amino-4-hydroxypentanedioate <-> L-Glutamate + (2R)-2-hydroxy-4-oxopentanedioate  (cytosol)
   Genes: GL538184_1_100 or GL538194_1_13

11. L-arogenate:2-oxoglutarate aminotransferase, EC 2.6.1.1, 2.6.1.57, 2.6.1.27
   Oxaloacetate + Pretyrosine <-> L-Aspartate + Prephenate  (cytosol)
   Genes: GL538184_1_100 or GL538194_1_13
   KEGG R01731; MetaNetX MNXR107146

Subsystem: L-phenylalanine biosynthesis I